Purine metabolism in an organism or community that the file does not name
Subsystem of 49688 (SBRG/Pseudomonas_putida_GEMs), a genome-scale metabolic model of an organism or community that the file does not name. It holds 3 reactions and 4 genes.
The model file names no subsystems; reactions are grouped by the subsystem or pathway that their identifiers have in BiGG, VMH, KEGG or MetaCyc, so a group may be only a fragment of its pathway.

- Guanosine + H2O -> Guanine + D-Ribose in the cytosol. gnnuc (EC 3.2.2.1, 3.2.2.8), encoded by Nuh.
- DGDP + H+ + Phosphoenolpyruvate -> DGTP + Pyruvate in the cytosol. DGTP:pyruvate 2-O-phosphotransferase, cytosol (EC 2.7.1.40), encoded by PP_1362 or PP_4301.
- 5-amino-1-(5-phospho-D-ribosyl)imidazole-4-carboxylate + L-Aspartate + ATP -> (S)-2-[5-Amino-1-(5-phospho-D-ribosyl)imidazole-4-carboxamido]succinate + ADP + H+ + Phosphate in the cytosol. Phosphoribosylaminoimidazolesuccinocarboxamide synthase, (EC 6.3.2.6), encoded by PP_1240.